One subsystem of Gut microbiome atlas model msp_0482, a genome-scale metabolic model of Mitsuokella multacida (metagenomic species pangenome msp_0482): 6 reactions.
The model file names no subsystems; reactions are grouped by the subsystem or pathway that their identifiers have in BiGG, VMH, KEGG or MetaCyc, so a group may be only a fragment of its pathway.

reaction | equation | compartment | EC | gene rule | PMID
Chloroacetaldehyde:NAD+ oxidoreductase | H2O + NAD + 2-Chloroethanal → NADH + 2 H+ + Chloroacetic acid | cytosol | 1.2.1.3 | - | -
rxn06926 | H2O + ATP + H+ + Ethyne + Reducedferredoxin ⇌ ADP + Phosphate + Ethylene + Oxidizedferredoxin | cytosol | 1.18.6.1 | - | -
trans-3-Chloro-2-propene-1-ol:NAD+ oxidoreductase | NAD + trans-3-Chloro-2-propene-1-ol ⇌ NADH + H+ + 3-Chloroallyl aldehyde | cytosol | 1.1.1.1 | - | -
rxn03552 | H2O + 3-Chloroallyl aldehyde → 3 H+ + trans-3-Chloroacrylic acid | cytosol | 1.2.1.3 | - | -
cis-3-Chloro-2-propene-1-ol:NAD+ oxidoreductase | NAD + cis-3-Chloro-2-propene-1-ol ⇌ NADH + H+ + cis-3-Chloroallyl aldehyde | cytosol | 1.1.1.1 | - | -
rxn06890 | H2O + cis-3-Chloroallyl aldehyde → 3 H+ + cis-3-Chloroacrylic acid | cytosol | 1.2.1.3 | - | -

Subsystem: Chloroalkane and chloroalkene degradation